Pathway: Galactose metabolism - Acinetobacter baumannii 1656-2
KEGG pathway abx00052
Organism: Acinetobacter baumannii 1656-2 (Prokaryotes > Bacteria > other Gammaproteobacteria > Acinetobacter)
Derived from the reference map by orthology, which does not show that the pathway is active here.
Class: Metabolism > Carbohydrate metabolism

## Galactose degradation, Leloir pathway, galactose => alpha-D-glucose-1P (module M00632, partly present)
1) D-Galactose <=> alpha-D-Galactose (R10619, EC 5.1.3.3). Catalysed by aldose 1-epimerase: ABK1_0950.
2) alpha-D-Galactose => alpha-D-Galactose 1-phosphate. Reaction R01092. No gene is listed for this step.
3) alpha-D-Galactose 1-phosphate + UDP-glucose <=> UDP-alpha-D-galactose + D-Glucose 1-phosphate. Reaction R00955. No gene is listed for this step.
4) UDP-alpha-D-galactose <=> UDP-glucose. UDP-glucose <=> UDP-alpha-D-galactose (R00291, EC 5.1.3.2). Catalysed by UDP-glucose 4-epimerase: ABK1_0103, ABK1_2578.

## Further reactions
D-Glucose 1-phosphate <=> UDP-glucose. UTP + D-Glucose 1-phosphate <=> Diphosphate + UDP-glucose (R00289, EC 2.7.7.9). Catalysed by UTP--glucose-1-phosphate uridylyltransferase: ABK1_0100.
D-Glucose 1-phosphate <=> alpha-D-Glucose 6-phosphate (R00959, EC 5.4.2.2). Catalysed by phosphomannomutase / phosphoglucomutase: ABK1_0875.
